MAG9 (Sahak212/metabolic_models): glycerophosphodiester degradation
Organism: an organism or community that the file does not name
7 reactions and 3 genes.

- Glycerol-3-phosphate + Menaquinone 7 => Glycerone-phosphate + mql7 in the cytosol. glycerol-3-phosphate dehydrogenase (menaquinone 7) (EC 1.1.5.3), encoded by (contig_147_pilon_pilon_155345_156775 or contig_201_pilon_pilon_195456_193939) and contig_201_pilon_pilon_192630_191446.
- Glycerol-3-phosphate + Ubiquinone-8 => Glycerone-phosphate + Ubiquinol-8 in the cytosol. sn-glycerol 3-phosphate:ubiquinone-8 oxidoreductase (EC 1.1.5.3), encoded by (contig_147_pilon_pilon_155345_156775 or contig_201_pilon_pilon_195456_193939) and contig_201_pilon_pilon_192630_191446.
- Glycerol-3-phosphate + Menaquinone 8 => Glycerone-phosphate + Menaquinol 8 in the cytosol. glycerol-3-phosphate dehydrogenase (menaquinone-8) (EC 1.1.5.3), encoded by (contig_147_pilon_pilon_155345_156775 or contig_201_pilon_pilon_195456_193939) and contig_201_pilon_pilon_192630_191446.
- Glycerol-3-phosphate + 2-Demethylmenaquinone 8 => Glycerone-phosphate + 2-Demethylmenaquinol 8 in the cytosol. anaerobic glycerol-3-phosphate dehydrogenase (EC 1.1.5.3), encoded by (contig_147_pilon_pilon_155345_156775 or contig_201_pilon_pilon_195456_193939) and contig_201_pilon_pilon_192630_191446.
- Glycerol-3-phosphate + methylmenaquinone 7 => Glycerone-phosphate + methymenaquinol 7 in the cytosol. glycerol-3-phosphate dehydrogenase (methylmenaquinone 7) (EC 1.1.5.3), encoded by (contig_147_pilon_pilon_155345_156775 or contig_201_pilon_pilon_195456_193939) and contig_201_pilon_pilon_192630_191446.
- Glycerol-3-phosphate + Q => Glycerone-phosphate + QH2 in the cytosol. sn-glycerol 3-phosphate:ubiquinone oxidoreductase (EC 1.1.5.3), encoded by (contig_147_pilon_pilon_155345_156775 or contig_201_pilon_pilon_195456_193939) and contig_201_pilon_pilon_192630_191446.
- Glycerol-3-phosphate + Chinone => Glycerone-phosphate + Quinol in the cytosol. sn-glycerol 3-phosphate:quinone oxidoreductase (EC 1.1.5.3), encoded by (contig_147_pilon_pilon_155345_156775 or contig_201_pilon_pilon_195456_193939) and contig_201_pilon_pilon_192630_191446.

Genes: contig_147_pilon_pilon_155345_156775, contig_201_pilon_pilon_195456_193939, contig_201_pilon_pilon_192630_191446